Vitamin B6 metabolism in Acetohalobium arabaticum DSM 5501
Subsystem of KBase model GCF_000144695.1, a genome-scale metabolic model of Acetohalobium arabaticum DSM 5501. It holds 3 reactions and 4 genes.
The model file names no subsystems; reactions are grouped by the subsystem or pathway that their identifiers have in BiGG, VMH, KEGG or MetaCyc, so a group may be only a fragment of its pathway.

reaction | equation | compartment | EC | gene rule | PMID
D-erythrose 4-phosphate:NAD+ oxidoreductase | H2O + NAD + D-Erythrose4-phosphate => NADH + 2 H+ + 4-Phosphoerythronate | cytosol | 1.2.1.72 | acear_RS01755 | -
O-Phospho-4-hydroxy-L-threonine phospho-lyase (adding water) | H2O + 4-(Phosphonooxy)-threonine => Phosphate + 4-Hydroxy-L-threonine | cytosol | 4.2.3.1 | acear_RS05780 | -
Pyridoxal 5-phosphate synthase | L-Glutamine + Glyceraldehyde3-phosphate + D-Ribulose5-phosphate => 3 H2O + Phosphate + Pyridoxal phosphate + L-Glutamate + H+ | cytosol | - | acear_RS07730 or acear_RS07735 | -

Genes: acear_RS01755, acear_RS05780, acear_RS07730, acear_RS07735